AGORA2 Staphylococcus aureus M0792: Unassigned
Organism: Staphylococcus aureus M0792
5 reactions and 4 genes.

reaction | equation | compartment | EC | gene rule | PMID
r0318i: Propanoate:CoA ligase (AMP-forming) irreversible | ATP + H+ + Propionate → Propinol adenylate + Diphosphate | cytosol | - | B462_RS12725 | -
r0220: Propinol Adenylate:Coa Ligase (AMP-Forming) Ec:6.2.1.17 Ec:6.2.1.1 | Propinol adenylate + CoA ⇌ AMP + H+ + Propanoyl-CoA | cytosol | 6.2.1.17 | B462_RS12725 | -
r0339: ATP:(R)-Glycerate 3-Phosphotransferase Ec:2.7.1.31 | ATP + D-glycerate → 3-Phospho-D-glycerate + ADP + H+ | cytosol | 2.7.1.31 | B462_RS16260 or B462_RS07525 | -
r0422: Isocitrate:NADP+ Oxidoreductase (Decarboxylating) Ec:1.1.1.42 | Isocitrate + NADP+ ⇌ oxalatosuccinate(3-) + H+ + NADPH | cytosol | 1.1.1.42 | B462_RS12535 | -
r0082: Oxalosuccinate:NADP+ Oxidoreductase (Decarboxylating) Ec:1.1.1.42 | oxalatosuccinate(3-) + H+ → 2-Oxoglutarate + CO2 | cytosol | 1.1.1.42 | B462_RS12535 | -